One subsystem of sinusoidal_flow_Nc100_v3 (jingyayeah/multiscale-galactose), a genome-scale metabolic model of an organism or community that the file does not name: 802 reactions (part 1 of 3).
The model file names no subsystems; reactions are grouped by the subsystem or pathway that their identifiers have in BiGG, VMH, KEGG or MetaCyc, so a group may be only a fragment of its pathway.

1. [PP -> S01] convection S
   [PP] substance S [[PP] periportal] → [S01] substance S [[S01] sinusoid]

2. [S01 -> S02] convection S
   [S01] substance S [[S01] sinusoid] → [S02] substance S [[S02] sinusoid]

3. [S02 -> S03] convection S
   [S02] substance S [[S02] sinusoid] → [S03] substance S [[S03] sinusoid]

4. [S03 -> S04] convection S
   [S03] substance S [[S03] sinusoid] → [S04] substance S [[S04] sinusoid]

5. [S04 -> S05] convection S
   [S04] substance S [[S04] sinusoid] → [S05] substance S [[S05] sinusoid]

6. [S05 -> S06] convection S
   [S05] substance S [[S05] sinusoid] → [S06] substance S [[S06] sinusoid]

7. [S06 -> S07] convection S
   [S06] substance S [[S06] sinusoid] → [S07] substance S [[S07] sinusoid]

8. [S07 -> S08] convection S
   [S07] substance S [[S07] sinusoid] → [S08] substance S [[S08] sinusoid]

9. [S08 -> S09] convection S
   [S08] substance S [[S08] sinusoid] → [S09] substance S [[S09] sinusoid]

10. [S09 -> S10] convection S
   [S09] substance S [[S09] sinusoid] → [S10] substance S [[S10] sinusoid]

11. [S10 -> S11] convection S
   [S10] substance S [[S10] sinusoid] → [S11] substance S [[S11] sinusoid]

12. [S11 -> S12] convection S
   [S11] substance S [[S11] sinusoid] → [S12] substance S [[S12] sinusoid]

13. [S12 -> S13] convection S
   [S12] substance S [[S12] sinusoid] → [S13] substance S [[S13] sinusoid]

14. [S13 -> S14] convection S
   [S13] substance S [[S13] sinusoid] → [S14] substance S [[S14] sinusoid]

15. [S14 -> S15] convection S
   [S14] substance S [[S14] sinusoid] → [S15] substance S [[S15] sinusoid]

16. [S15 -> S16] convection S
   [S15] substance S [[S15] sinusoid] → [S16] substance S [[S16] sinusoid]

17. [S16 -> S17] convection S
   [S16] substance S [[S16] sinusoid] → [S17] substance S [[S17] sinusoid]

18. [S17 -> S18] convection S
   [S17] substance S [[S17] sinusoid] → [S18] substance S [[S18] sinusoid]

19. [S18 -> S19] convection S
   [S18] substance S [[S18] sinusoid] → [S19] substance S [[S19] sinusoid]

20. [S19 -> S20] convection S
   [S19] substance S [[S19] sinusoid] → [S20] substance S [[S20] sinusoid]

21. [S20 -> S21] convection S
   [S20] substance S [[S20] sinusoid] → [S21] substance S [[S21] sinusoid]

22. [S21 -> S22] convection S
   [S21] substance S [[S21] sinusoid] → [S22] substance S [[S22] sinusoid]

23. [S22 -> S23] convection S
   [S22] substance S [[S22] sinusoid] → [S23] substance S [[S23] sinusoid]

24. [S23 -> S24] convection S
   [S23] substance S [[S23] sinusoid] → [S24] substance S [[S24] sinusoid]

25. [S24 -> S25] convection S
   [S24] substance S [[S24] sinusoid] → [S25] substance S [[S25] sinusoid]

26. [S25 -> S26] convection S
   [S25] substance S [[S25] sinusoid] → [S26] substance S [[S26] sinusoid]

27. [S26 -> S27] convection S
   [S26] substance S [[S26] sinusoid] → [S27] substance S [[S27] sinusoid]

28. [S27 -> S28] convection S
   [S27] substance S [[S27] sinusoid] → [S28] substance S [[S28] sinusoid]

29. [S28 -> S29] convection S
   [S28] substance S [[S28] sinusoid] → [S29] substance S [[S29] sinusoid]

30. [S29 -> S30] convection S
   [S29] substance S [[S29] sinusoid] → [S30] substance S [[S30] sinusoid]

31. [S30 -> S31] convection S
   [S30] substance S [[S30] sinusoid] → [S31] substance S [[S31] sinusoid]

32. [S31 -> S32] convection S
   [S31] substance S [[S31] sinusoid] → [S32] substance S [[S32] sinusoid]

33. [S32 -> S33] convection S
   [S32] substance S [[S32] sinusoid] → [S33] substance S [[S33] sinusoid]

34. [S33 -> S34] convection S
   [S33] substance S [[S33] sinusoid] → [S34] substance S [[S34] sinusoid]

35. [S34 -> S35] convection S
   [S34] substance S [[S34] sinusoid] → [S35] substance S [[S35] sinusoid]

36. [S35 -> S36] convection S
   [S35] substance S [[S35] sinusoid] → [S36] substance S [[S36] sinusoid]

37. [S36 -> S37] convection S
   [S36] substance S [[S36] sinusoid] → [S37] substance S [[S37] sinusoid]

38. [S37 -> S38] convection S
   [S37] substance S [[S37] sinusoid] → [S38] substance S [[S38] sinusoid]

39. [S38 -> S39] convection S
   [S38] substance S [[S38] sinusoid] → [S39] substance S [[S39] sinusoid]

40. [S39 -> S40] convection S
   [S39] substance S [[S39] sinusoid] → [S40] substance S [[S40] sinusoid]

41. [S40 -> S41] convection S
   [S40] substance S [[S40] sinusoid] → [S41] substance S [[S41] sinusoid]

42. [S41 -> S42] convection S
   [S41] substance S [[S41] sinusoid] → [S42] substance S [[S42] sinusoid]

43. [S42 -> S43] convection S
   [S42] substance S [[S42] sinusoid] → [S43] substance S [[S43] sinusoid]

44. [S43 -> S44] convection S
   [S43] substance S [[S43] sinusoid] → [S44] substance S [[S44] sinusoid]

45. [S44 -> S45] convection S
   [S44] substance S [[S44] sinusoid] → [S45] substance S [[S45] sinusoid]

46. [S45 -> S46] convection S
   [S45] substance S [[S45] sinusoid] → [S46] substance S [[S46] sinusoid]

47. [S46 -> S47] convection S
   [S46] substance S [[S46] sinusoid] → [S47] substance S [[S47] sinusoid]

48. [S47 -> S48] convection S
   [S47] substance S [[S47] sinusoid] → [S48] substance S [[S48] sinusoid]

49. [S48 -> S49] convection S
   [S48] substance S [[S48] sinusoid] → [S49] substance S [[S49] sinusoid]

50. [S49 -> S50] convection S
   [S49] substance S [[S49] sinusoid] → [S50] substance S [[S50] sinusoid]

51. [S50 -> S51] convection S
   [S50] substance S [[S50] sinusoid] → [S51] substance S [[S51] sinusoid]

52. [S51 -> S52] convection S
   [S51] substance S [[S51] sinusoid] → [S52] substance S [[S52] sinusoid]

53. [S52 -> S53] convection S
   [S52] substance S [[S52] sinusoid] → [S53] substance S [[S53] sinusoid]

54. [S53 -> S54] convection S
   [S53] substance S [[S53] sinusoid] → [S54] substance S [[S54] sinusoid]

55. [S54 -> S55] convection S
   [S54] substance S [[S54] sinusoid] → [S55] substance S [[S55] sinusoid]

56. [S55 -> S56] convection S
   [S55] substance S [[S55] sinusoid] → [S56] substance S [[S56] sinusoid]

57. [S56 -> S57] convection S
   [S56] substance S [[S56] sinusoid] → [S57] substance S [[S57] sinusoid]

58. [S57 -> S58] convection S
   [S57] substance S [[S57] sinusoid] → [S58] substance S [[S58] sinusoid]

59. [S58 -> S59] convection S
   [S58] substance S [[S58] sinusoid] → [S59] substance S [[S59] sinusoid]

60. [S59 -> S60] convection S
   [S59] substance S [[S59] sinusoid] → [S60] substance S [[S60] sinusoid]

61. [S60 -> S61] convection S
   [S60] substance S [[S60] sinusoid] → [S61] substance S [[S61] sinusoid]

62. [S61 -> S62] convection S
   [S61] substance S [[S61] sinusoid] → [S62] substance S [[S62] sinusoid]

63. [S62 -> S63] convection S
   [S62] substance S [[S62] sinusoid] → [S63] substance S [[S63] sinusoid]

64. [S63 -> S64] convection S
   [S63] substance S [[S63] sinusoid] → [S64] substance S [[S64] sinusoid]

65. [S64 -> S65] convection S
   [S64] substance S [[S64] sinusoid] → [S65] substance S [[S65] sinusoid]

66. [S65 -> S66] convection S
   [S65] substance S [[S65] sinusoid] → [S66] substance S [[S66] sinusoid]

67. [S66 -> S67] convection S
   [S66] substance S [[S66] sinusoid] → [S67] substance S [[S67] sinusoid]

68. [S67 -> S68] convection S
   [S67] substance S [[S67] sinusoid] → [S68] substance S [[S68] sinusoid]

69. [S68 -> S69] convection S
   [S68] substance S [[S68] sinusoid] → [S69] substance S [[S69] sinusoid]

70. [S69 -> S70] convection S
   [S69] substance S [[S69] sinusoid] → [S70] substance S [[S70] sinusoid]

71. [S70 -> S71] convection S
   [S70] substance S [[S70] sinusoid] → [S71] substance S [[S71] sinusoid]

72. [S71 -> S72] convection S
   [S71] substance S [[S71] sinusoid] → [S72] substance S [[S72] sinusoid]

73. [S72 -> S73] convection S
   [S72] substance S [[S72] sinusoid] → [S73] substance S [[S73] sinusoid]

74. [S73 -> S74] convection S
   [S73] substance S [[S73] sinusoid] → [S74] substance S [[S74] sinusoid]

75. [S74 -> S75] convection S
   [S74] substance S [[S74] sinusoid] → [S75] substance S [[S75] sinusoid]

76. [S75 -> S76] convection S
   [S75] substance S [[S75] sinusoid] → [S76] substance S [[S76] sinusoid]

77. [S76 -> S77] convection S
   [S76] substance S [[S76] sinusoid] → [S77] substance S [[S77] sinusoid]

78. [S77 -> S78] convection S
   [S77] substance S [[S77] sinusoid] → [S78] substance S [[S78] sinusoid]

79. [S78 -> S79] convection S
   [S78] substance S [[S78] sinusoid] → [S79] substance S [[S79] sinusoid]

80. [S79 -> S80] convection S
   [S79] substance S [[S79] sinusoid] → [S80] substance S [[S80] sinusoid]

81. [S80 -> S81] convection S
   [S80] substance S [[S80] sinusoid] → [S81] substance S [[S81] sinusoid]

82. [S81 -> S82] convection S
   [S81] substance S [[S81] sinusoid] → [S82] substance S [[S82] sinusoid]

83. [S82 -> S83] convection S
   [S82] substance S [[S82] sinusoid] → [S83] substance S [[S83] sinusoid]

84. [S83 -> S84] convection S
   [S83] substance S [[S83] sinusoid] → [S84] substance S [[S84] sinusoid]

85. [S84 -> S85] convection S
   [S84] substance S [[S84] sinusoid] → [S85] substance S [[S85] sinusoid]

86. [S85 -> S86] convection S
   [S85] substance S [[S85] sinusoid] → [S86] substance S [[S86] sinusoid]

87. [S86 -> S87] convection S
   [S86] substance S [[S86] sinusoid] → [S87] substance S [[S87] sinusoid]

88. [S87 -> S88] convection S
   [S87] substance S [[S87] sinusoid] → [S88] substance S [[S88] sinusoid]

89. [S88 -> S89] convection S
   [S88] substance S [[S88] sinusoid] → [S89] substance S [[S89] sinusoid]

90. [S89 -> S90] convection S
   [S89] substance S [[S89] sinusoid] → [S90] substance S [[S90] sinusoid]

91. [S90 -> S91] convection S
   [S90] substance S [[S90] sinusoid] → [S91] substance S [[S91] sinusoid]

92. [S91 -> S92] convection S
   [S91] substance S [[S91] sinusoid] → [S92] substance S [[S92] sinusoid]

93. [S92 -> S93] convection S
   [S92] substance S [[S92] sinusoid] → [S93] substance S [[S93] sinusoid]

94. [S93 -> S94] convection S
   [S93] substance S [[S93] sinusoid] → [S94] substance S [[S94] sinusoid]

95. [S94 -> S95] convection S
   [S94] substance S [[S94] sinusoid] → [S95] substance S [[S95] sinusoid]

96. [S95 -> S96] convection S
   [S95] substance S [[S95] sinusoid] → [S96] substance S [[S96] sinusoid]

97. [S96 -> S97] convection S
   [S96] substance S [[S96] sinusoid] → [S97] substance S [[S97] sinusoid]

98. [S97 -> S98] convection S
   [S97] substance S [[S97] sinusoid] → [S98] substance S [[S98] sinusoid]

99. [S98 -> S99] convection S
   [S98] substance S [[S98] sinusoid] → [S99] substance S [[S99] sinusoid]

100. [S99 -> S100] convection S
   [S99] substance S [[S99] sinusoid] → [S100] substance S [[S100] sinusoid]

101. [S100 -> PV] convection S
   [S100] substance S [[S100] sinusoid] → [PV] substance S [[PV] perivenious]

102. [S100 <-> PV] diffusion S
   [S100] substance S [[S100] sinusoid] ⇌ [PV] substance S [[PV] perivenious]

103. [S99 <-> S100] diffusion S
   [S99] substance S [[S99] sinusoid] ⇌ [S100] substance S [[S100] sinusoid]

104. [S100 <-> D100] diffusion S
   [S100] substance S [[S100] sinusoid] ⇌ [D100] substance S [[D100] disse]

105. [D99 <-> D100] diffusion S
   [D99] substance S [[D99] disse] ⇌ [D100] substance S [[D100] disse]

106. [S98 <-> S99] diffusion S
   [S98] substance S [[S98] sinusoid] ⇌ [S99] substance S [[S99] sinusoid]

107. [S99 <-> D99] diffusion S
   [S99] substance S [[S99] sinusoid] ⇌ [D99] substance S [[D99] disse]

108. [D98 <-> D99] diffusion S
   [D98] substance S [[D98] disse] ⇌ [D99] substance S [[D99] disse]

109. [S97 <-> S98] diffusion S
   [S97] substance S [[S97] sinusoid] ⇌ [S98] substance S [[S98] sinusoid]

110. [S98 <-> D98] diffusion S
   [S98] substance S [[S98] sinusoid] ⇌ [D98] substance S [[D98] disse]

111. [D97 <-> D98] diffusion S
   [D97] substance S [[D97] disse] ⇌ [D98] substance S [[D98] disse]

112. [S96 <-> S97] diffusion S
   [S96] substance S [[S96] sinusoid] ⇌ [S97] substance S [[S97] sinusoid]

113. [S97 <-> D97] diffusion S
   [S97] substance S [[S97] sinusoid] ⇌ [D97] substance S [[D97] disse]

114. [D96 <-> D97] diffusion S
   [D96] substance S [[D96] disse] ⇌ [D97] substance S [[D97] disse]

115. [S95 <-> S96] diffusion S
   [S95] substance S [[S95] sinusoid] ⇌ [S96] substance S [[S96] sinusoid]

116. [S96 <-> D96] diffusion S
   [S96] substance S [[S96] sinusoid] ⇌ [D96] substance S [[D96] disse]

117. [D95 <-> D96] diffusion S
   [D95] substance S [[D95] disse] ⇌ [D96] substance S [[D96] disse]

118. [S94 <-> S95] diffusion S
   [S94] substance S [[S94] sinusoid] ⇌ [S95] substance S [[S95] sinusoid]

119. [S95 <-> D95] diffusion S
   [S95] substance S [[S95] sinusoid] ⇌ [D95] substance S [[D95] disse]

120. [D94 <-> D95] diffusion S
   [D94] substance S [[D94] disse] ⇌ [D95] substance S [[D95] disse]

121. [S93 <-> S94] diffusion S
   [S93] substance S [[S93] sinusoid] ⇌ [S94] substance S [[S94] sinusoid]

122. [S94 <-> D94] diffusion S
   [S94] substance S [[S94] sinusoid] ⇌ [D94] substance S [[D94] disse]

123. [D93 <-> D94] diffusion S
   [D93] substance S [[D93] disse] ⇌ [D94] substance S [[D94] disse]

124. [S92 <-> S93] diffusion S
   [S92] substance S [[S92] sinusoid] ⇌ [S93] substance S [[S93] sinusoid]

125. [S93 <-> D93] diffusion S
   [S93] substance S [[S93] sinusoid] ⇌ [D93] substance S [[D93] disse]

126. [D92 <-> D93] diffusion S
   [D92] substance S [[D92] disse] ⇌ [D93] substance S [[D93] disse]

127. [S91 <-> S92] diffusion S
   [S91] substance S [[S91] sinusoid] ⇌ [S92] substance S [[S92] sinusoid]

128. [S92 <-> D92] diffusion S
   [S92] substance S [[S92] sinusoid] ⇌ [D92] substance S [[D92] disse]

129. [D91 <-> D92] diffusion S
   [D91] substance S [[D91] disse] ⇌ [D92] substance S [[D92] disse]

130. [S90 <-> S91] diffusion S
   [S90] substance S [[S90] sinusoid] ⇌ [S91] substance S [[S91] sinusoid]

131. [S91 <-> D91] diffusion S
   [S91] substance S [[S91] sinusoid] ⇌ [D91] substance S [[D91] disse]

132. [D90 <-> D91] diffusion S
   [D90] substance S [[D90] disse] ⇌ [D91] substance S [[D91] disse]

133. [S89 <-> S90] diffusion S
   [S89] substance S [[S89] sinusoid] ⇌ [S90] substance S [[S90] sinusoid]

134. [S90 <-> D90] diffusion S
   [S90] substance S [[S90] sinusoid] ⇌ [D90] substance S [[D90] disse]

135. [D89 <-> D90] diffusion S
   [D89] substance S [[D89] disse] ⇌ [D90] substance S [[D90] disse]

136. [S88 <-> S89] diffusion S
   [S88] substance S [[S88] sinusoid] ⇌ [S89] substance S [[S89] sinusoid]

137. [S89 <-> D89] diffusion S
   [S89] substance S [[S89] sinusoid] ⇌ [D89] substance S [[D89] disse]

138. [D88 <-> D89] diffusion S
   [D88] substance S [[D88] disse] ⇌ [D89] substance S [[D89] disse]

139. [S87 <-> S88] diffusion S
   [S87] substance S [[S87] sinusoid] ⇌ [S88] substance S [[S88] sinusoid]

140. [S88 <-> D88] diffusion S
   [S88] substance S [[S88] sinusoid] ⇌ [D88] substance S [[D88] disse]

141. [D87 <-> D88] diffusion S
   [D87] substance S [[D87] disse] ⇌ [D88] substance S [[D88] disse]

142. [S86 <-> S87] diffusion S
   [S86] substance S [[S86] sinusoid] ⇌ [S87] substance S [[S87] sinusoid]

143. [S87 <-> D87] diffusion S
   [S87] substance S [[S87] sinusoid] ⇌ [D87] substance S [[D87] disse]

144. [D86 <-> D87] diffusion S
   [D86] substance S [[D86] disse] ⇌ [D87] substance S [[D87] disse]

145. [S85 <-> S86] diffusion S
   [S85] substance S [[S85] sinusoid] ⇌ [S86] substance S [[S86] sinusoid]

146. [S86 <-> D86] diffusion S
   [S86] substance S [[S86] sinusoid] ⇌ [D86] substance S [[D86] disse]

147. [D85 <-> D86] diffusion S
   [D85] substance S [[D85] disse] ⇌ [D86] substance S [[D86] disse]

148. [S84 <-> S85] diffusion S
   [S84] substance S [[S84] sinusoid] ⇌ [S85] substance S [[S85] sinusoid]

149. [S85 <-> D85] diffusion S
   [S85] substance S [[S85] sinusoid] ⇌ [D85] substance S [[D85] disse]

150. [D84 <-> D85] diffusion S
   [D84] substance S [[D84] disse] ⇌ [D85] substance S [[D85] disse]

151. [S83 <-> S84] diffusion S
   [S83] substance S [[S83] sinusoid] ⇌ [S84] substance S [[S84] sinusoid]

152. [S84 <-> D84] diffusion S
   [S84] substance S [[S84] sinusoid] ⇌ [D84] substance S [[D84] disse]

153. [D83 <-> D84] diffusion S
   [D83] substance S [[D83] disse] ⇌ [D84] substance S [[D84] disse]

154. [S82 <-> S83] diffusion S
   [S82] substance S [[S82] sinusoid] ⇌ [S83] substance S [[S83] sinusoid]

155. [S83 <-> D83] diffusion S
   [S83] substance S [[S83] sinusoid] ⇌ [D83] substance S [[D83] disse]

156. [D82 <-> D83] diffusion S
   [D82] substance S [[D82] disse] ⇌ [D83] substance S [[D83] disse]

157. [S81 <-> S82] diffusion S
   [S81] substance S [[S81] sinusoid] ⇌ [S82] substance S [[S82] sinusoid]

158. [S82 <-> D82] diffusion S
   [S82] substance S [[S82] sinusoid] ⇌ [D82] substance S [[D82] disse]

159. [D81 <-> D82] diffusion S
   [D81] substance S [[D81] disse] ⇌ [D82] substance S [[D82] disse]

160. [S80 <-> S81] diffusion S
   [S80] substance S [[S80] sinusoid] ⇌ [S81] substance S [[S81] sinusoid]

161. [S81 <-> D81] diffusion S
   [S81] substance S [[S81] sinusoid] ⇌ [D81] substance S [[D81] disse]

162. [D80 <-> D81] diffusion S
   [D80] substance S [[D80] disse] ⇌ [D81] substance S [[D81] disse]

163. [S79 <-> S80] diffusion S
   [S79] substance S [[S79] sinusoid] ⇌ [S80] substance S [[S80] sinusoid]

164. [S80 <-> D80] diffusion S
   [S80] substance S [[S80] sinusoid] ⇌ [D80] substance S [[D80] disse]

165. [D79 <-> D80] diffusion S
   [D79] substance S [[D79] disse] ⇌ [D80] substance S [[D80] disse]

166. [S78 <-> S79] diffusion S
   [S78] substance S [[S78] sinusoid] ⇌ [S79] substance S [[S79] sinusoid]

167. [S79 <-> D79] diffusion S
   [S79] substance S [[S79] sinusoid] ⇌ [D79] substance S [[D79] disse]

168. [D78 <-> D79] diffusion S
   [D78] substance S [[D78] disse] ⇌ [D79] substance S [[D79] disse]

169. [S77 <-> S78] diffusion S
   [S77] substance S [[S77] sinusoid] ⇌ [S78] substance S [[S78] sinusoid]

170. [S78 <-> D78] diffusion S
   [S78] substance S [[S78] sinusoid] ⇌ [D78] substance S [[D78] disse]

171. [D77 <-> D78] diffusion S
   [D77] substance S [[D77] disse] ⇌ [D78] substance S [[D78] disse]

172. [S76 <-> S77] diffusion S
   [S76] substance S [[S76] sinusoid] ⇌ [S77] substance S [[S77] sinusoid]

173. [S77 <-> D77] diffusion S
   [S77] substance S [[S77] sinusoid] ⇌ [D77] substance S [[D77] disse]

174. [D76 <-> D77] diffusion S
   [D76] substance S [[D76] disse] ⇌ [D77] substance S [[D77] disse]

175. [S75 <-> S76] diffusion S
   [S75] substance S [[S75] sinusoid] ⇌ [S76] substance S [[S76] sinusoid]

176. [S76 <-> D76] diffusion S
   [S76] substance S [[S76] sinusoid] ⇌ [D76] substance S [[D76] disse]

177. [D75 <-> D76] diffusion S
   [D75] substance S [[D75] disse] ⇌ [D76] substance S [[D76] disse]

178. [S74 <-> S75] diffusion S
   [S74] substance S [[S74] sinusoid] ⇌ [S75] substance S [[S75] sinusoid]

179. [S75 <-> D75] diffusion S
   [S75] substance S [[S75] sinusoid] ⇌ [D75] substance S [[D75] disse]

180. [D74 <-> D75] diffusion S
   [D74] substance S [[D74] disse] ⇌ [D75] substance S [[D75] disse]

181. [S73 <-> S74] diffusion S
   [S73] substance S [[S73] sinusoid] ⇌ [S74] substance S [[S74] sinusoid]

182. [S74 <-> D74] diffusion S
   [S74] substance S [[S74] sinusoid] ⇌ [D74] substance S [[D74] disse]

183. [D73 <-> D74] diffusion S
   [D73] substance S [[D73] disse] ⇌ [D74] substance S [[D74] disse]

184. [S72 <-> S73] diffusion S
   [S72] substance S [[S72] sinusoid] ⇌ [S73] substance S [[S73] sinusoid]

185. [S73 <-> D73] diffusion S
   [S73] substance S [[S73] sinusoid] ⇌ [D73] substance S [[D73] disse]

186. [D72 <-> D73] diffusion S
   [D72] substance S [[D72] disse] ⇌ [D73] substance S [[D73] disse]

187. [S71 <-> S72] diffusion S
   [S71] substance S [[S71] sinusoid] ⇌ [S72] substance S [[S72] sinusoid]

188. [S72 <-> D72] diffusion S
   [S72] substance S [[S72] sinusoid] ⇌ [D72] substance S [[D72] disse]

189. [D71 <-> D72] diffusion S
   [D71] substance S [[D71] disse] ⇌ [D72] substance S [[D72] disse]

190. [S70 <-> S71] diffusion S
   [S70] substance S [[S70] sinusoid] ⇌ [S71] substance S [[S71] sinusoid]

191. [S71 <-> D71] diffusion S
   [S71] substance S [[S71] sinusoid] ⇌ [D71] substance S [[D71] disse]

192. [D70 <-> D71] diffusion S
   [D70] substance S [[D70] disse] ⇌ [D71] substance S [[D71] disse]

193. [S69 <-> S70] diffusion S
   [S69] substance S [[S69] sinusoid] ⇌ [S70] substance S [[S70] sinusoid]

194. [S70 <-> D70] diffusion S
   [S70] substance S [[S70] sinusoid] ⇌ [D70] substance S [[D70] disse]

195. [D69 <-> D70] diffusion S
   [D69] substance S [[D69] disse] ⇌ [D70] substance S [[D70] disse]

196. [S68 <-> S69] diffusion S
   [S68] substance S [[S68] sinusoid] ⇌ [S69] substance S [[S69] sinusoid]

197. [S69 <-> D69] diffusion S
   [S69] substance S [[S69] sinusoid] ⇌ [D69] substance S [[D69] disse]

198. [D68 <-> D69] diffusion S
   [D68] substance S [[D68] disse] ⇌ [D69] substance S [[D69] disse]

199. [S67 <-> S68] diffusion S
   [S67] substance S [[S67] sinusoid] ⇌ [S68] substance S [[S68] sinusoid]

200. [S68 <-> D68] diffusion S
   [S68] substance S [[S68] sinusoid] ⇌ [D68] substance S [[D68] disse]

201. [D67 <-> D68] diffusion S
   [D67] substance S [[D67] disse] ⇌ [D68] substance S [[D68] disse]

202. [S66 <-> S67] diffusion S
   [S66] substance S [[S66] sinusoid] ⇌ [S67] substance S [[S67] sinusoid]

203. [S67 <-> D67] diffusion S
   [S67] substance S [[S67] sinusoid] ⇌ [D67] substance S [[D67] disse]

204. [D66 <-> D67] diffusion S
   [D66] substance S [[D66] disse] ⇌ [D67] substance S [[D67] disse]

205. [S65 <-> S66] diffusion S
   [S65] substance S [[S65] sinusoid] ⇌ [S66] substance S [[S66] sinusoid]

206. [S66 <-> D66] diffusion S
   [S66] substance S [[S66] sinusoid] ⇌ [D66] substance S [[D66] disse]

207. [D65 <-> D66] diffusion S
   [D65] substance S [[D65] disse] ⇌ [D66] substance S [[D66] disse]

208. [S64 <-> S65] diffusion S
   [S64] substance S [[S64] sinusoid] ⇌ [S65] substance S [[S65] sinusoid]

209. [S65 <-> D65] diffusion S
   [S65] substance S [[S65] sinusoid] ⇌ [D65] substance S [[D65] disse]

210. [D64 <-> D65] diffusion S
   [D64] substance S [[D64] disse] ⇌ [D65] substance S [[D65] disse]

211. [S63 <-> S64] diffusion S
   [S63] substance S [[S63] sinusoid] ⇌ [S64] substance S [[S64] sinusoid]

212. [S64 <-> D64] diffusion S
   [S64] substance S [[S64] sinusoid] ⇌ [D64] substance S [[D64] disse]

213. [D63 <-> D64] diffusion S
   [D63] substance S [[D63] disse] ⇌ [D64] substance S [[D64] disse]

214. [S62 <-> S63] diffusion S
   [S62] substance S [[S62] sinusoid] ⇌ [S63] substance S [[S63] sinusoid]

215. [S63 <-> D63] diffusion S
   [S63] substance S [[S63] sinusoid] ⇌ [D63] substance S [[D63] disse]

216. [D62 <-> D63] diffusion S
   [D62] substance S [[D62] disse] ⇌ [D63] substance S [[D63] disse]

217. [S61 <-> S62] diffusion S
   [S61] substance S [[S61] sinusoid] ⇌ [S62] substance S [[S62] sinusoid]

218. [S62 <-> D62] diffusion S
   [S62] substance S [[S62] sinusoid] ⇌ [D62] substance S [[D62] disse]

219. [D61 <-> D62] diffusion S
   [D61] substance S [[D61] disse] ⇌ [D62] substance S [[D62] disse]

220. [S60 <-> S61] diffusion S
   [S60] substance S [[S60] sinusoid] ⇌ [S61] substance S [[S61] sinusoid]

221. [S61 <-> D61] diffusion S
   [S61] substance S [[S61] sinusoid] ⇌ [D61] substance S [[D61] disse]

222. [D60 <-> D61] diffusion S
   [D60] substance S [[D60] disse] ⇌ [D61] substance S [[D61] disse]

223. [S59 <-> S60] diffusion S
   [S59] substance S [[S59] sinusoid] ⇌ [S60] substance S [[S60] sinusoid]

224. [S60 <-> D60] diffusion S
   [S60] substance S [[S60] sinusoid] ⇌ [D60] substance S [[D60] disse]

225. [D59 <-> D60] diffusion S
   [D59] substance S [[D59] disse] ⇌ [D60] substance S [[D60] disse]

226. [S58 <-> S59] diffusion S
   [S58] substance S [[S58] sinusoid] ⇌ [S59] substance S [[S59] sinusoid]

227. [S59 <-> D59] diffusion S
   [S59] substance S [[S59] sinusoid] ⇌ [D59] substance S [[D59] disse]

228. [D58 <-> D59] diffusion S
   [D58] substance S [[D58] disse] ⇌ [D59] substance S [[D59] disse]

229. [S57 <-> S58] diffusion S
   [S57] substance S [[S57] sinusoid] ⇌ [S58] substance S [[S58] sinusoid]

230. [S58 <-> D58] diffusion S
   [S58] substance S [[S58] sinusoid] ⇌ [D58] substance S [[D58] disse]

231. [D57 <-> D58] diffusion S
   [D57] substance S [[D57] disse] ⇌ [D58] substance S [[D58] disse]

232. [S56 <-> S57] diffusion S
   [S56] substance S [[S56] sinusoid] ⇌ [S57] substance S [[S57] sinusoid]

233. [S57 <-> D57] diffusion S
   [S57] substance S [[S57] sinusoid] ⇌ [D57] substance S [[D57] disse]

234. [D56 <-> D57] diffusion S
   [D56] substance S [[D56] disse] ⇌ [D57] substance S [[D57] disse]

235. [S55 <-> S56] diffusion S
   [S55] substance S [[S55] sinusoid] ⇌ [S56] substance S [[S56] sinusoid]

236. [S56 <-> D56] diffusion S
   [S56] substance S [[S56] sinusoid] ⇌ [D56] substance S [[D56] disse]

237. [D55 <-> D56] diffusion S
   [D55] substance S [[D55] disse] ⇌ [D56] substance S [[D56] disse]

238. [S54 <-> S55] diffusion S
   [S54] substance S [[S54] sinusoid] ⇌ [S55] substance S [[S55] sinusoid]

239. [S55 <-> D55] diffusion S
   [S55] substance S [[S55] sinusoid] ⇌ [D55] substance S [[D55] disse]

240. [D54 <-> D55] diffusion S
   [D54] substance S [[D54] disse] ⇌ [D55] substance S [[D55] disse]

241. [S53 <-> S54] diffusion S
   [S53] substance S [[S53] sinusoid] ⇌ [S54] substance S [[S54] sinusoid]

242. [S54 <-> D54] diffusion S
   [S54] substance S [[S54] sinusoid] ⇌ [D54] substance S [[D54] disse]

243. [D53 <-> D54] diffusion S
   [D53] substance S [[D53] disse] ⇌ [D54] substance S [[D54] disse]

244. [S52 <-> S53] diffusion S
   [S52] substance S [[S52] sinusoid] ⇌ [S53] substance S [[S53] sinusoid]

245. [S53 <-> D53] diffusion S
   [S53] substance S [[S53] sinusoid] ⇌ [D53] substance S [[D53] disse]

246. [D52 <-> D53] diffusion S
   [D52] substance S [[D52] disse] ⇌ [D53] substance S [[D53] disse]

247. [S51 <-> S52] diffusion S
   [S51] substance S [[S51] sinusoid] ⇌ [S52] substance S [[S52] sinusoid]

248. [S52 <-> D52] diffusion S
   [S52] substance S [[S52] sinusoid] ⇌ [D52] substance S [[D52] disse]

249. [D51 <-> D52] diffusion S
   [D51] substance S [[D51] disse] ⇌ [D52] substance S [[D52] disse]

250. [S50 <-> S51] diffusion S
   [S50] substance S [[S50] sinusoid] ⇌ [S51] substance S [[S51] sinusoid]

251. [S51 <-> D51] diffusion S
   [S51] substance S [[S51] sinusoid] ⇌ [D51] substance S [[D51] disse]

252. [D50 <-> D51] diffusion S
   [D50] substance S [[D50] disse] ⇌ [D51] substance S [[D51] disse]

253. [S49 <-> S50] diffusion S
   [S49] substance S [[S49] sinusoid] ⇌ [S50] substance S [[S50] sinusoid]

254. [S50 <-> D50] diffusion S
   [S50] substance S [[S50] sinusoid] ⇌ [D50] substance S [[D50] disse]

255. [D49 <-> D50] diffusion S
   [D49] substance S [[D49] disse] ⇌ [D50] substance S [[D50] disse]

256. [S48 <-> S49] diffusion S
   [S48] substance S [[S48] sinusoid] ⇌ [S49] substance S [[S49] sinusoid]

257. [S49 <-> D49] diffusion S
   [S49] substance S [[S49] sinusoid] ⇌ [D49] substance S [[D49] disse]

258. [D48 <-> D49] diffusion S
   [D48] substance S [[D48] disse] ⇌ [D49] substance S [[D49] disse]

259. [S47 <-> S48] diffusion S
   [S47] substance S [[S47] sinusoid] ⇌ [S48] substance S [[S48] sinusoid]

260. [S48 <-> D48] diffusion S
   [S48] substance S [[S48] sinusoid] ⇌ [D48] substance S [[D48] disse]

261. [D47 <-> D48] diffusion S
   [D47] substance S [[D47] disse] ⇌ [D48] substance S [[D48] disse]

262. [S46 <-> S47] diffusion S
   [S46] substance S [[S46] sinusoid] ⇌ [S47] substance S [[S47] sinusoid]

Subsystem: Transport